De Novo Triacylglycerol Biosynthesis TG(20:1(11Z)/24:1(15Z)/22:5(7Z,10Z,13Z,16Z,19Z)) (PW173413)

Organism: Rattus norvegicus
Category: Metabolic
Propagated by homology from PW023676

Description:
A triglyceride (TG, triacylglycerol, TAG, or triacylglyceride) is an ester derived from glycerol and three fatty acids. Triglycerides are the main constituents of body fat in humans and other animals, as well as vegetable fat. They are also present in the blood to enable the bidirectional transference of adipose fat and blood glucose from the liver, and are a major component of human skin oils. (Wikipedia) De novo biosynthesis of triglycerides is also known as the phosphatidic acid pathway, and it is mainly associated with the liver and adipose tissue. All membrane-localized enzymes are coloured dark green in the image. First, dihydroxyacetone phosphate (or glycerone phosphate) from glycolysis is used by the cytosolic enzyme glycerol-3-phosphate dehydrogenase [NAD(+)] to synthesize sn-glycerol 3-phosphate. Second, the mitochondrial outer membrane enzyme glycerol-3-phosphate acyltransferase esterifies an acyl-group to the sn-1 position of sn-glycerol 3-phosphate to form 1-acyl-sn-glycerol 3-phosphate (lysophosphatidic acid or LPA). The next three steps are localized to the endoplasmic reticulum membrane. The enzyme 1-acyl-sn-glycerol-3-phosphate acyltransferase converts LPA into phosphatidic acid (1,2-diacyl-sn-glycerol 3-phosphate) by esterifying an acyl-group to the sn-2 position of the glycerol backbone. Next, magnesium-dependent phosphatidate phosphatase catalyzes the conversion of phosphatidic acid into diacylglycerol. Last, the enzyme diacylglycerol O-acyltransferase synthesizes triacylglycerol from diacylglycerol and a fatty acyl-CoA.

Reactions among these elements:
1. Dihydroxyacetone phosphate + NADH => Glycerol 3-phosphate + NAD; catalyst: Glycerol-3-phosphate dehydrogenase [NAD(+)], cytoplasmic
2. Gondoyl-CoA + Glycerol 3-phosphate => Coenzyme A + LysoPA(20:1(11Z)/0:0); catalyst: Glycerol-3-phosphate acyltransferase (Gpat2)
3. LysoPA(20:1(11Z)/0:0) + Nervonoyl-CoA => Coenzyme A + PA(20:1(11Z)/24:1(15Z)); catalyst: 1-Acyl-sn-glycerol-3-phosphate acyltransferase
4. PA(20:1(11Z)/24:1(15Z)) + Water => DG(20:1(11Z)/24:1(15Z)/0:0) + Phosphate; catalyst: Phosphatidate phosphatase
5. DG(20:1(11Z)/24:1(15Z)/0:0) + Clupanodonoyl-CoA => TG(20:1(11Z)/24:1(15Z)/22:5(7Z,10Z,13Z,16Z,19Z)) + Coenzyme A; catalyst: Diacylglycerol O-acyltransferase

Proteins:
Glycerol-3-phosphate dehydrogenase [NAD(+)], cytoplasmic (Gpd1, Q5I0F4)

Metabolites:
Clupanodonoyl-CoA; Coenzyme A; DG(20:1(11Z)/24:1(15Z)/0:0); Dihydroxyacetone phosphate; Glycerol 3-phosphate; Gondoyl-CoA; Hydrogen Ion; LysoPA(20:1(11Z)/0:0); NAD; NADH; Nervonoyl-CoA; PA(20:1(11Z)/24:1(15Z)); Phosphate; TG(20:1(11Z)/24:1(15Z)/22:5(7Z,10Z,13Z,16Z,19Z)); Water